Phenylalanine metabolism in Lactobacillus fermentum IFO 3956
Subsystem of AGORA 1.03 Lactobacillus fermentum IFO 3956, a genome-scale metabolic model of Lactobacillus fermentum IFO 3956. It holds 11 reactions and 6 genes.

reaction | equation | compartment | EC | gene rule | PMID
3-deoxy-D-arabino-heptulosonate 7-phosphate synthetase | D-Erythrose 4-phosphate + H2O + Phosphoenolpyruvate => 2-Dehydro-3-deoxy-D-arabino-heptonate 7-phosphate + phosphate | cytosol | 2.5.1.54 | - | -
3-dehydroquinate synthase | 2-Dehydro-3-deoxy-D-arabino-heptonate 7-phosphate => 3-Dehydroquinate + phosphate | cytosol | 4.2.3.4 | - | -
3-dehydroquinate dehydratase, irreversible | 3-Dehydroquinate => 3-Dehydroshikimate + H2O | cytosol | 4.2.1.10 | - | -
shikimate dehydrogenase | 3-Dehydroshikimate + H+ + NADPH <=> NADP+ + Shikimate | cytosol | 1.1.1.25, 1.1.1.282 | - | -
shikimate kinase | ATP + Shikimate => ADP + H+ + Shikimate 5-phosphate | cytosol | 2.7.1.71 | 334390.12.peg.1282 | -
3-phosphoshikimate 1-carboxyvinyltransferase | Phosphoenolpyruvate + Shikimate 5-phosphate <=> 5-O-(1-Carboxyvinyl)-3-phosphoshikimate + phosphate | cytosol | 2.5.1.19 | 334390.12.peg.1284 | -
chorismate synthase | 5-O-(1-Carboxyvinyl)-3-phosphoshikimate => chorismate + phosphate | cytosol | 4.2.3.5 | 334390.12.peg.1286 | -
chorismate mutase | chorismate => Prephenate | cytosol | 5.4.99.5 | 334390.12.peg.1287 | -
L-arogenate:2-oxoglutarate aminotransferase | L-Arogenate + Oxaloacetate <=> L-aspartate(1-) + Prephenate | cytosol | - | 334390.12.peg.32 | -
prephenate dehydratase | H+ + Prephenate => CO2 + H2O + keto-phenylpyruvate | cytosol | 4.2.1.51, 4.2.1.91 | 334390.12.peg.1287 | -
Phenylalanine Transaminase | 2-Oxoglutarate + L-phenylalanine <=> L-glutamate(1-) + keto-phenylpyruvate | cytosol | 2.6.1.1, 2.6.1.5, 2.6.1.57 | 334390.5.peg.836 | -